Histidine metabolism in Arabidopsis thaliana
Subsystem of Model Exported from COBRA Toolbox (emilpaulitz/PCM), a genome-scale metabolic model of Arabidopsis thaliana. It holds 8 reactions and 6 genes.

1. 1-(5-phospho-D-ribosyl)-ATP:diphosphate phospho-alpha-D-ribosyl-transferase (R01071), EC 2.4.2.17
   Diphosphate, Pyrophosphate + 1-(5-Phospho-D-ribosyl)-ATP <=> Adenosine 5-triphosphate + 6 H+, proton + 5-Phosphoribosyl 1-pyrophosphate  (chloroplast)
   Genes: EPI10_007698 or EPI10_027549
   Rhea 18473, 18474; KEGG R01071; MetaNetX MNXR153057

2. 5-Amino-2-oxopentanoate:2-oxoglutarate aminotransferase (R03243), EC 2.6.1.9
   alpha-Ketoglutarate, 2-Oxoglutarate + H+, proton + L-Histidinol phosphate <=> Glutamate + 3-(Imidazol-4-yl)-2-oxopropyl phosphate  (chloroplast)
   Genes: EPI10_018377
   Rhea 23744, 23745; KEGG R03243; MetaNetX MNXR95852

3. L-histidinol-phosphate phosphohydrolase (R03013), EC 3.1.3.15
   H2O, water + L-Histidinol phosphate => Orthophosphate + 2 H+, proton + L-histidinol  (chloroplast)
   Rhea 14465, 14466; KEGG R03013; MetaNetX MNXR100642

4. D-erythro-1-(Imidazol-4-yl)glycerol 3-phosphate hydro-lyase (R03457), EC 4.2.1.19
   D-erythro-1-(Imidazol-4-yl)glycerol 3-phosphate => H2O, water + 3-(Imidazol-4-yl)-2-oxopropyl phosphate  (chloroplast)
   Genes: EPI10_017699 or lcl_SMMG02000012.1_prot_KAA3454596.1_294
   Rhea 11040, 11041; KEGG R03457; MetaNetX MNXR100813

5. Phosphoribosyl-ATP pyrophosphohydrolase (R04035), EC 3.6.1.31
   H2O, water + 1-(5-Phospho-D-ribosyl)-ATP => Diphosphate, Pyrophosphate + 3 H+, proton + Phosphoribosyl-AMP  (chloroplast)
   Rhea 22828, 22829; KEGG R04035; MetaNetX MNXR146121

6. 1-(5-phospho-D-ribosyl)-AMP 1,6-hydrolase (R04037), EC 3.5.4.19
   H2O, water + Phosphoribosyl-AMP => 5-(5-Phospho-D-ribosylaminoformimino)-1-(5-phosphoribosyl)-imidazole-4-carboxamide  (chloroplast)
   Genes: EPI10_018741
   Rhea 20049, 20050; KEGG R04037; MetaNetX MNXR146119

7. N-(5'-phospho-D-ribosylformimino)-5-amino-1- (5''-phospho-D-ribosyl)-4-imidazolecarboxamide ketol-isomerase; (R04640), EC 5.3.1.16
   5-(5-Phospho-D-ribosylaminoformimino)-1-(5-phosphoribosyl)-imidazole-4-carboxamide => N-(5'-Phospho-D-1'-ribulosylformimino)-5-amino-1-(5''-phospho-D-ribosyl)-4-imidazolecarboxamide  (chloroplast)
   Rhea 15469, 15470; KEGG R04640; MetaNetX MNXR103169

8. 5-[(5-phospho-1-deoxy-D-ribulos-1-ylamino)methylideneamino]-1-(5-phospho-beta-D-ribosyl)imidazole-4-carboxamide D-erythro-1-(imidazol-4-yl)glycerol 3-phosphate-lyase (L-glutamine-hydrolysing; 5-amino-1-(5-phospho-beta-D-ribosyl)imidazole-4-carboxamide-forming) (R04558), EC 4.3.2.10
   Glutamine + N-(5'-Phospho-D-1'-ribulosylformimino)-5-amino-1-(5''-phospho-D-ribosyl)-4-imidazolecarboxamide => Glutamate + 3 H+, proton + D-erythro-1-(Imidazol-4-yl)glycerol 3-phosphate + 5-amino-1-(5-phospho-D-ribosyl)imidazole-4-carboxamide  (chloroplast)
   Rhea 24793, 24794; KEGG R04558; MetaNetX MNXR188249

Genes: EPI10_007698, EPI10_027549, EPI10_018377, EPI10_017699, lcl_SMMG02000012.1_prot_KAA3454596.1_294, EPI10_018741